One subsystem of Path2Models BMID000000141433, a genome-scale metabolic model of Streptococcus suis (strain BM407): 16 reactions and 23 genes.
The model assigns no subsystems; reactions are grouped by the KEGG pathway of their KEGG reaction, so a group may be only a fragment of its pathway. Arrows are two-way because the pipeline did not curate directions.

reaction | equation | compartment | EC | gene rule | PMID
UDP-N-acetylmuramoyl-L-alanyl-D-glutamyl-meso-2,6-diaminoheptanedioate:D-alanyl-D-alanine ligase(ADP-forming) | H(+) + UDP-N-acetylmuramoyl-L-alanyl-D-glutamyl-6-carboxy-L-lysyl-D-alanyl-D-alanine + ADP + phosphate <-> UDP-N-acetylmuramoyl-L-alanyl-D-gamma-glutamyl-meso-2,6-diaminoheptanedioate(4-) + ATP + D-alanyl-D-alanine | intracellular | 6.3.2.10, 6.3.2.15 | SSUBM407_RS03310 or MetaCyc_GJD0_671_MONOMER | -
D-alanine:D-alanine ligase (ADP-forming) | H(+) + D-alanyl-D-alanine + ADP + phosphate <-> 2 D-alanine zwitterion + ATP | intracellular | 6.3.2.4 | SSUBM407_RS02625 or SSUBM407_RS03300 or MetaCyc_GJD0_536_MONOMER or MetaCyc_GJD0_669_MONOMER | -
UDP-N-acetylmuramoyl-L-alanyl-D-glutamyl-L-lysine:alanyl-D-alanine ligase (ADP-forming) | H(+) + ADP + UDP-N-acetyl-alpha-D-muramoyl-L-alanyl-gamma-D-glutamyl-L-lysyl-D-alanyl-D-alanine + phosphate <-> ATP + D-alanyl-D-alanine + UDP-N-acetylmuramoyl-L-alanyl-D-gamma-glutamyl-L-lysine(3-) | intracellular | 6.3.2.10 | SSUBM407_RS03310 | -
UDP-N-acetylmuramoyl-L-alanyl-D-glutamate:L-lysine gamma-ligase (ADP-forming) | H(+) + ADP + UDP-N-acetylmuramoyl-L-alanyl-D-gamma-glutamyl-L-lysine(3-) + phosphate <-> ATP + L-lysinium(1+) + UDP-N-acetylmuramoyl-L-alanyl-D-glutamate(4-) | intracellular | 6.3.2.7 | SSUBM407_RS06405 or MetaCyc_GJD0_1290_MONOMER | -
UDP-N-acetylmuramoyl-L-alanyl-D-glutamate:(L)-meso-2,6-diaminoheptanedioate gamma-ligase (ADP-forming) | H(+) + UDP-N-acetylmuramoyl-L-alanyl-D-gamma-glutamyl-meso-2,6-diaminoheptanedioate(4-) + ADP + phosphate <-> ATP + meso-2,6-diaminopimelic acid dizwitterion + UDP-N-acetylmuramoyl-L-alanyl-D-glutamate(4-) | intracellular | 6.3.2.13 | murT or MetaCyc_GJD0_1290_MONOMER | -
UDP-N-acetylmuramoyl-L-alanine:D-glutamate ligase(ADP-forming) | H(+) + ADP + phosphate + UDP-N-acetylmuramoyl-L-alanyl-D-glutamate(4-) <-> UDP-N-acetylmuramoyl-L-alaninate(3-) + ATP + D-glutamate | intracellular | 6.3.2.9 | murD or MetaCyc_GJD0_475_MONOMER | -
UDP-N-acetylmuramate:L-alanine ligase (ADP-forming) | H(+) + UDP-N-acetylmuramoyl-L-alaninate(3-) + ADP + phosphate <-> ATP + L-alanine zwitterion + UDP-N-acetyl-alpha-D-muramate | intracellular | 6.3.2.8 | murC or MetaCyc_GJD0_1682_MONOMER | -
UDP-N-acetylmuramate:NADP+ oxidoreductase | H(+) + NADH(2-) + UDP-N-acetyl-3-O-(1-carboxylatovinyl)-alpha-D-glucosamine <-> UDP-N-acetyl-alpha-D-muramate + NAD(+) | intracellular | 1.1.1.158 | murB | -
UDP-N-acetylmuramate:NADP+ oxidoreductase | H(+) + UDP-N-acetyl-3-O-(1-carboxylatovinyl)-alpha-D-glucosamine + NADPH <-> NADP(+) + UDP-N-acetyl-alpha-D-muramate | intracellular | 1.1.1.158 | murB or MetaCyc_GJD0_1153_MONOMER | -
undecaprenyl-diphosphate phosphohydrolase | H2O + Undecaprenyl diphosphate <-> H(+) + ditrans,octacis-undecaprenyl phosphate + phosphate | intracellular | 3.6.1.27 | SSUBM407_RS09015 | -
UDPMurAc(oyl-L-Ala-D-gamma-Glu-L-Lys-D-Ala-D-Ala):undecaprenyl-phosphate phospho-N-acetylmuramoyl-pentapeptide-transferase | undecaprenyldiphosphonato-N-acetylmuramoyl-L-alanyl-D-gamma-glutamyl-L-lysyl-D-alanyl-D-alanine + UMP(2-) <-> UDP-N-acetyl-alpha-D-muramoyl-L-alanyl-gamma-D-glutamyl-L-lysyl-D-alanyl-D-alanine + ditrans,octacis-undecaprenyl phosphate | intracellular | 2.7.8.13 | mraY | -
UDP-N-acetylmuramoyl-L-alanyl-gamma-D-glutamyl-meso-2,6-diaminopimeloyl-D-alanyl-D-alanine:undecaprenyl-phosphate phospho-N-acetylmuramoyl-pentapeptide-transferase | UDP-N-acetylmuramoyl-L-alanyl-D-glutamyl-6-carboxy-L-lysyl-D-alanyl-D-alanine + ditrans,octacis-undecaprenyl phosphate <-> N-acetylmuramoyl-L-alanyl-D-glutamyl-meso-2,6-diaminopimelyl-D-alanyl-D-alanine-diphosphoundecaprenol + UMP(2-) | intracellular | 2.7.8.13 | mraY or MetaCyc_GJD0_1700_MONOMER | -
UDP-N-acetyl-D-glucosamine:undecaprenyl-diphospho-N-acetylmuramoyl-L-alanyl-gamma-D-glutamyl-meso-2,6-diaminopimeloyl-D-alanyl-D-alanine 4-beta-N-acetylglucosaminlytransferase | H(+) + N-acetylmuramoyl-L-alanyl-D-glutamyl-meso-2,6-diaminopimelyl-D-alanyl-D-alanine-diphosphoundecaprenyl-N-acetylglucosamine + UDP <-> N-acetylmuramoyl-L-alanyl-D-glutamyl-meso-2,6-diaminopimelyl-D-alanyl-D-alanine-diphosphoundecaprenol + UDP-N-acetyl-alpha-D-glucosamine(2-) | intracellular | 2.4.1.227 | SSUBM407_RS02335 or MetaCyc_GJD0_476_MONOMER | -
Phosphoenolpyruvate:UDP-N-acetyl-D-glucosamine 1-carboxyvinyl-transferase | UDP-N-acetyl-alpha-D-glucosamine(2-) + phosphoenolpyruvate <-> UDP-N-acetyl-3-O-(1-carboxylatovinyl)-alpha-D-glucosamine + phosphate | intracellular | 2.5.1.7 | SSUBM407_RS07845 or MetaCyc_GJD0_1587_MONOMER | -
UDP-N-acetyl-D-glucosamine:N-acetyl-alpha-D-muramyl(oyl-L-Ala-gamma-D-Glu-L-Lys-D-Ala-D-Ala)-diphosphoundecaprenol 4-beta-N-acetylglucosaminlytransferase | H(+) + undecaprenyldiphosphonato-N-acetyl-(N-acetylglucosaminyl)muramoyl-L-alanyl-gamma-D-glutamyl-L-lysyl-D-alanyl-D-alanine + UDP <-> undecaprenyldiphosphonato-N-acetylmuramoyl-L-alanyl-D-gamma-glutamyl-L-lysyl-D-alanyl-D-alanine + UDP-N-acetyl-alpha-D-glucosamine(2-) | intracellular | 2.4.1.227 | SSUBM407_RS02335 or MetaCyc_GJD0_476_MONOMER | -
ATP:undecaprenol phosphotransferase | H(+) + ADP + ditrans,octacis-undecaprenyl phosphate <-> ATP + di-trans,poly-cis-undecaprenol | intracellular | 2.7.1.66 | MetaCyc_GJD0_1826_MONOMER | -

Subsystem: Peptidoglycan biosynthesis